The Consensus Genome-Scale Metabolic Model of Yeast (vttresearch/Comp2GPR): Inositol phosphate metabolism (part 3 of 3)
Organism: Saccharomyces cerevisiae S288C
213 reactions and 59 genes.

153. PI 4-P phosphatase (1-16:1, 2-18:1), cell envelope, EC 3.1.3.-, 3.1.3.36
   1-phosphatidyl-1D-myo-inositol 4-phosphate (1-16:1, 2-18:1) + H2O -> 2 H+ + 1-phosphatidyl-1D-myo-inositol (1-16:1, 2-18:1) + phosphate  (cell envelope)
   Genes: (FAB1 [YFR019W] and FIG4 [YNL325C] and ATG18 [YFR021W] and VAC7 [YNL054W] and VAC14 [YLR386W]) or INP51 [YIL002C] or INP52 [YNL106C] or INP54 [YOL065C] or INP53 [YOR109W]
   Evidence: PMID 22345606
   Note: model.S(600,1823) curated (PR #222)

154. PI 3,5-P2 phosphatase (1-18:0, 2-18:1), cell envelope, EC 3.1.3.-, 3.1.3.36
   H2O + 1-phosphatidyl-1D-myo-inositol 3,5-bisphosphate (1-18:0, 2-18:1) -> 2 H+ + phosphate + 1-phosphatidyl-1D-myo-inositol 3-phosphate (1-18:0, 2-18:1)  (cell envelope)
   Genes: (FAB1 [YFR019W] and FIG4 [YNL325C] and ATG18 [YFR021W] and VAC7 [YNL054W] and VAC14 [YLR386W]) or INP51 [YIL002C] or INP52 [YNL106C] or INP54 [YOL065C] or INP53 [YOR109W]
   Evidence: PMID 22345606
   Note: model.S(600,1856) curated (PR #222)

155. PI 3-P phosphatase (1-18:0, 2-18:1), cell envelope, EC 3.1.3.-, 3.1.3.36
   H2O + 1-phosphatidyl-1D-myo-inositol 3-phosphate (1-18:0, 2-18:1) -> 2 H+ + 1-phosphatidyl-1D-myo-inositol (1-18:0, 2-18:1) + phosphate  (cell envelope)
   Genes: (FAB1 [YFR019W] and FIG4 [YNL325C] and ATG18 [YFR021W] and VAC7 [YNL054W] and VAC14 [YLR386W]) or INP51 [YIL002C] or INP52 [YNL106C] or INP54 [YOL065C] or INP53 [YOR109W]
   Evidence: PMID 22345606
   Note: model.S(600,1792) curated (PR #222)

156. phosphatidylinositol 4-kinase (1-18:0, 2-18:1), cell envelope, EC 2.7.1.67
   H+ + ATP + 1-phosphatidyl-1D-myo-inositol (1-18:0, 2-18:1) -> ADP + 1-phosphatidyl-1D-myo-inositol 4-phosphate (1-18:0, 2-18:1)  (cell envelope)
   Genes: LSB6 [YJL100W]
   Evidence: PMID 22345606
   Note: model.S(600,1510) curated (PR #222)

157. PI 4-P 5-kinase (1-18:0, 2-18:1), cell envelope, EC 2.7.1.68
   H+ + ATP + 1-phosphatidyl-1D-myo-inositol 4-phosphate (1-18:0, 2-18:1) -> ADP + 1-phosphatidyl-1D-myo-inositol 4,5-bisphosphate (1-18:0, 2-18:1)  (cell envelope)
   Genes: MSS4 [YDR208W]
   Evidence: PMID 22345606
   Note: model.S(600,1558) curated (PR #222)

158. PI 4,5-P2 phosphatase (1-18:0, 2-18:1), cell envelope, EC 3.1.3.-, 3.1.3.36
   1-phosphatidyl-1D-myo-inositol 4,5-bisphosphate (1-18:0, 2-18:1) + H2O -> 2 H+ + 1-phosphatidyl-1D-myo-inositol 4-phosphate (1-18:0, 2-18:1) + phosphate  (cell envelope)
   Genes: (FAB1 [YFR019W] and FIG4 [YNL325C] and ATG18 [YFR021W] and VAC7 [YNL054W] and VAC14 [YLR386W]) or INP51 [YIL002C] or INP52 [YNL106C] or INP54 [YOL065C] or INP53 [YOR109W]
   Evidence: PMID 22345606
   Note: model.S(600,1872) curated (PR #222)

159. PI 4-P phosphatase (1-18:0, 2-18:1), cell envelope, EC 3.1.3.-, 3.1.3.36
   1-phosphatidyl-1D-myo-inositol 4-phosphate (1-18:0, 2-18:1) + H2O -> 2 H+ + 1-phosphatidyl-1D-myo-inositol (1-18:0, 2-18:1) + phosphate  (cell envelope)
   Genes: (FAB1 [YFR019W] and FIG4 [YNL325C] and ATG18 [YFR021W] and VAC7 [YNL054W] and VAC14 [YLR386W]) or INP51 [YIL002C] or INP52 [YNL106C] or INP54 [YOL065C] or INP53 [YOR109W]
   Evidence: PMID 22345606
   Note: model.S(600,1824) curated (PR #222)

160. PI 3,5-P2 phosphatase (1-18:1, 2-18:1), cell envelope, EC 3.1.3.-, 3.1.3.36
   H2O + 1-phosphatidyl-1D-myo-inositol 3,5-bisphosphate (1-18:1, 2-18:1) -> 2 H+ + phosphate + 1-phosphatidyl-1D-myo-inositol 3-phosphate (1-18:1, 2-18:1)  (cell envelope)
   Genes: (FAB1 [YFR019W] and FIG4 [YNL325C] and ATG18 [YFR021W] and VAC7 [YNL054W] and VAC14 [YLR386W]) or INP51 [YIL002C] or INP52 [YNL106C] or INP54 [YOL065C] or INP53 [YOR109W]
   Evidence: PMID 22345606
   Note: model.S(600,1857) curated (PR #222)

161. PI 3-P phosphatase (1-18:1, 2-18:1), cell envelope, EC 3.1.3.-, 3.1.3.36
   H2O + 1-phosphatidyl-1D-myo-inositol 3-phosphate (1-18:1, 2-18:1) -> 2 H+ + 1-phosphatidyl-1D-myo-inositol (1-18:1, 2-18:1) + phosphate  (cell envelope)
   Genes: (FAB1 [YFR019W] and FIG4 [YNL325C] and ATG18 [YFR021W] and VAC7 [YNL054W] and VAC14 [YLR386W]) or INP51 [YIL002C] or INP52 [YNL106C] or INP54 [YOL065C] or INP53 [YOR109W]
   Evidence: PMID 22345606
   Note: model.S(600,1793) curated (PR #222)

162. phosphatidylinositol 4-kinase (1-18:1, 2-18:1), cell envelope, EC 2.7.1.67
   H+ + ATP + 1-phosphatidyl-1D-myo-inositol (1-18:1, 2-18:1) -> ADP + 1-phosphatidyl-1D-myo-inositol 4-phosphate (1-18:1, 2-18:1)  (cell envelope)
   Genes: LSB6 [YJL100W]
   Evidence: PMID 22345606
   Note: model.S(600,1511) curated (PR #222)

163. PI 4-P 5-kinase (1-18:1, 2-18:1), cell envelope, EC 2.7.1.68
   H+ + ATP + 1-phosphatidyl-1D-myo-inositol 4-phosphate (1-18:1, 2-18:1) -> ADP + 1-phosphatidyl-1D-myo-inositol 4,5-bisphosphate (1-18:1, 2-18:1)  (cell envelope)
   Genes: MSS4 [YDR208W]
   Evidence: PMID 22345606
   Note: model.S(600,1559) curated (PR #222)

164. PI 4,5-P2 phosphatase (1-18:1, 2-18:1), cell envelope, EC 3.1.3.-, 3.1.3.36
   1-phosphatidyl-1D-myo-inositol 4,5-bisphosphate (1-18:1, 2-18:1) + H2O -> 2 H+ + 1-phosphatidyl-1D-myo-inositol 4-phosphate (1-18:1, 2-18:1) + phosphate  (cell envelope)
   Genes: (FAB1 [YFR019W] and FIG4 [YNL325C] and ATG18 [YFR021W] and VAC7 [YNL054W] and VAC14 [YLR386W]) or INP51 [YIL002C] or INP52 [YNL106C] or INP54 [YOL065C] or INP53 [YOR109W]
   Evidence: PMID 22345606
   Note: model.S(600,1873) curated (PR #222)

165. PI 4-P phosphatase (1-18:1, 2-18:1), cell envelope, EC 3.1.3.-, 3.1.3.36
   1-phosphatidyl-1D-myo-inositol 4-phosphate (1-18:1, 2-18:1) + H2O -> 2 H+ + 1-phosphatidyl-1D-myo-inositol (1-18:1, 2-18:1) + phosphate  (cell envelope)
   Genes: (FAB1 [YFR019W] and FIG4 [YNL325C] and ATG18 [YFR021W] and VAC7 [YNL054W] and VAC14 [YLR386W]) or INP51 [YIL002C] or INP52 [YNL106C] or INP54 [YOL065C] or INP53 [YOR109W]
   Evidence: PMID 22345606
   Note: model.S(600,1825) curated (PR #222)

166. PI 3,5-P2 phosphatase (1-16:0, 2-16:1), cytoplasm, EC 3.1.3.-, 3.1.3.36
   H2O + 1-phosphatidyl-1D-myo-inositol 3,5-bisphosphate (1-16:0, 2-16:1) -> 2 H+ + phosphate + 1-phosphatidyl-1D-myo-inositol 3-phosphate (1-16:0, 2-16:1)  (cytoplasm)
   Genes: (FAB1 [YFR019W] and FIG4 [YNL325C] and ATG18 [YFR021W] and VAC7 [YNL054W] and VAC14 [YLR386W]) or INP51 [YIL002C] or INP52 [YNL106C] or INP54 [YOL065C] or INP53 [YOR109W]
   Evidence: PMID 22345606
   Note: model.S(601,1858) curated (PR #222)

167. PI 3-P phosphatase (1-16:0, 2-16:1), cytoplasm, EC 3.1.3.-, 3.1.3.36, 3.1.3.64
   H2O + 1-phosphatidyl-1D-myo-inositol 3-phosphate (1-16:0, 2-16:1) -> 2 H+ + phosphate + 1-phosphatidyl-1D-myo-inositol (1-16:0, 2-16:1)  (cytoplasm)
   Genes: (LCB1 [YMR296C] and SAC1 [YKL212W] and LCB2 [YDR062W] and ORM1 [YGR038W] and ORM2 [YLR350W] and TSC3 [YBR058C-A]) or (FAB1 [YFR019W] and FIG4 [YNL325C] and ATG18 [YFR021W] and VAC7 [YNL054W] and VAC14 [YLR386W]) or YMR1 [YJR110W] or INP51 [YIL002C] or INP52 [YNL106C] or INP54 [YOL065C] or INP53 [YOR109W]
   Evidence: PMID 22345606
   Note: model.S(601,1794) curated (PR #222)

168. PI 3,5-P2 phosphatase (1-16:1, 2-16:1), cytoplasm, EC 3.1.3.-, 3.1.3.36
   H2O + 1-phosphatidyl-1D-myo-inositol 3,5-bisphosphate (1-16:1, 2-16:1) -> 2 H+ + phosphate + 1-phosphatidyl-1D-myo-inositol 3-phosphate (1-16:1, 2-16:1)  (cytoplasm)
   Genes: (FAB1 [YFR019W] and FIG4 [YNL325C] and ATG18 [YFR021W] and VAC7 [YNL054W] and VAC14 [YLR386W]) or INP51 [YIL002C] or INP52 [YNL106C] or INP54 [YOL065C] or INP53 [YOR109W]
   Evidence: PMID 22345606
   Note: model.S(601,1859) curated (PR #222)

169. PI 3-P phosphatase (1-16:1, 2-16:1), cytoplasm, EC 3.1.3.-, 3.1.3.36, 3.1.3.64
   H2O + 1-phosphatidyl-1D-myo-inositol 3-phosphate (1-16:1, 2-16:1) -> 2 H+ + phosphate + 1-phosphatidyl-1D-myo-inositol (1-16:1, 2-16:1)  (cytoplasm)
   Genes: (LCB1 [YMR296C] and SAC1 [YKL212W] and LCB2 [YDR062W] and ORM1 [YGR038W] and ORM2 [YLR350W] and TSC3 [YBR058C-A]) or (FAB1 [YFR019W] and FIG4 [YNL325C] and ATG18 [YFR021W] and VAC7 [YNL054W] and VAC14 [YLR386W]) or YMR1 [YJR110W] or INP51 [YIL002C] or INP52 [YNL106C] or INP54 [YOL065C] or INP53 [YOR109W]
   Evidence: PMID 22345606
   Note: model.S(601,1795) curated (PR #222)

170. PI 3,5-P2 phosphatase (1-18:0, 2-16:1), cytoplasm, EC 3.1.3.-, 3.1.3.36
   H2O + 1-phosphatidyl-1D-myo-inositol 3,5-bisphosphate (1-18:0, 2-16:1) -> 2 H+ + phosphate + 1-phosphatidyl-1D-myo-inositol 3-phosphate (1-18:0, 2-16:1)  (cytoplasm)
   Genes: (FAB1 [YFR019W] and FIG4 [YNL325C] and ATG18 [YFR021W] and VAC7 [YNL054W] and VAC14 [YLR386W]) or INP51 [YIL002C] or INP52 [YNL106C] or INP54 [YOL065C] or INP53 [YOR109W]
   Evidence: PMID 22345606
   Note: model.S(601,1860) curated (PR #222)

171. PI 3-P phosphatase (1-18:0, 2-16:1), cytoplasm, EC 3.1.3.-, 3.1.3.36, 3.1.3.64
   H2O + 1-phosphatidyl-1D-myo-inositol 3-phosphate (1-18:0, 2-16:1) -> 2 H+ + phosphate + 1-phosphatidyl-1D-myo-inositol (1-18:0, 2-16:1)  (cytoplasm)
   Genes: (LCB1 [YMR296C] and SAC1 [YKL212W] and LCB2 [YDR062W] and ORM1 [YGR038W] and ORM2 [YLR350W] and TSC3 [YBR058C-A]) or (FAB1 [YFR019W] and FIG4 [YNL325C] and ATG18 [YFR021W] and VAC7 [YNL054W] and VAC14 [YLR386W]) or YMR1 [YJR110W] or INP51 [YIL002C] or INP52 [YNL106C] or INP54 [YOL065C] or INP53 [YOR109W]
   Evidence: PMID 22345606
   Note: model.S(601,1796) curated (PR #222)

172. PI 3,5-P2 phosphatase (1-18:1, 2-16:1), cytoplasm, EC 3.1.3.-, 3.1.3.36
   H2O + 1-phosphatidyl-1D-myo-inositol 3,5-bisphosphate (1-18:1, 2-16:1) -> 2 H+ + phosphate + 1-phosphatidyl-1D-myo-inositol 3-phosphate (1-18:1, 2-16:1)  (cytoplasm)
   Genes: (FAB1 [YFR019W] and FIG4 [YNL325C] and ATG18 [YFR021W] and VAC7 [YNL054W] and VAC14 [YLR386W]) or INP51 [YIL002C] or INP52 [YNL106C] or INP54 [YOL065C] or INP53 [YOR109W]
   Evidence: PMID 22345606
   Note: model.S(601,1861) curated (PR #222)

173. PI 3-P phosphatase (1-18:1, 2-16:1), cytoplasm, EC 3.1.3.-, 3.1.3.36, 3.1.3.64
   H2O + 1-phosphatidyl-1D-myo-inositol 3-phosphate (1-18:1, 2-16:1) -> 2 H+ + phosphate + 1-phosphatidyl-1D-myo-inositol (1-18:1, 2-16:1)  (cytoplasm)
   Genes: (LCB1 [YMR296C] and SAC1 [YKL212W] and LCB2 [YDR062W] and ORM1 [YGR038W] and ORM2 [YLR350W] and TSC3 [YBR058C-A]) or (FAB1 [YFR019W] and FIG4 [YNL325C] and ATG18 [YFR021W] and VAC7 [YNL054W] and VAC14 [YLR386W]) or YMR1 [YJR110W] or INP51 [YIL002C] or INP52 [YNL106C] or INP54 [YOL065C] or INP53 [YOR109W]
   Evidence: PMID 22345606
   Note: model.S(601,1797) curated (PR #222)

174. PI 3,5-P2 phosphatase (1-16:0, 2-18:1), cytoplasm, EC 3.1.3.-, 3.1.3.36
   H2O + 1-phosphatidyl-1D-myo-inositol 3,5-bisphosphate (1-16:0, 2-18:1) -> 2 H+ + phosphate + 1-phosphatidyl-1D-myo-inositol 3-phosphate (1-16:0, 2-18:1)  (cytoplasm)
   Genes: (FAB1 [YFR019W] and FIG4 [YNL325C] and ATG18 [YFR021W] and VAC7 [YNL054W] and VAC14 [YLR386W]) or INP51 [YIL002C] or INP52 [YNL106C] or INP54 [YOL065C] or INP53 [YOR109W]
   Evidence: PMID 22345606
   Note: model.S(601,1862) curated (PR #222)

175. PI 3-P phosphatase (1-16:0, 2-18:1), cytoplasm, EC 3.1.3.-, 3.1.3.36, 3.1.3.64
   H2O + 1-phosphatidyl-1D-myo-inositol 3-phosphate (1-16:0, 2-18:1) -> 2 H+ + phosphate + 1-phosphatidyl-1D-myo-inositol (1-16:0, 2-18:1)  (cytoplasm)
   Genes: (LCB1 [YMR296C] and SAC1 [YKL212W] and LCB2 [YDR062W] and ORM1 [YGR038W] and ORM2 [YLR350W] and TSC3 [YBR058C-A]) or (FAB1 [YFR019W] and FIG4 [YNL325C] and ATG18 [YFR021W] and VAC7 [YNL054W] and VAC14 [YLR386W]) or YMR1 [YJR110W] or INP51 [YIL002C] or INP52 [YNL106C] or INP54 [YOL065C] or INP53 [YOR109W]
   Evidence: PMID 22345606
   Note: model.S(601,1798) curated (PR #222)

176. PI 3,5-P2 phosphatase (1-16:1, 2-18:1), cytoplasm, EC 3.1.3.-, 3.1.3.36
   H2O + 1-phosphatidyl-1D-myo-inositol 3,5-bisphosphate (1-16:1, 2-18:1) -> 2 H+ + phosphate + 1-phosphatidyl-1D-myo-inositol 3-phosphate (1-16:1, 2-18:1)  (cytoplasm)
   Genes: (FAB1 [YFR019W] and FIG4 [YNL325C] and ATG18 [YFR021W] and VAC7 [YNL054W] and VAC14 [YLR386W]) or INP51 [YIL002C] or INP52 [YNL106C] or INP54 [YOL065C] or INP53 [YOR109W]
   Evidence: PMID 22345606
   Note: model.S(601,1863) curated (PR #222)

177. PI 3-P phosphatase (1-16:1, 2-18:1), cytoplasm, EC 3.1.3.-, 3.1.3.36, 3.1.3.64
   H2O + 1-phosphatidyl-1D-myo-inositol 3-phosphate (1-16:1, 2-18:1) -> 2 H+ + phosphate + 1-phosphatidyl-1D-myo-inositol (1-16:1, 2-18:1)  (cytoplasm)
   Genes: (LCB1 [YMR296C] and SAC1 [YKL212W] and LCB2 [YDR062W] and ORM1 [YGR038W] and ORM2 [YLR350W] and TSC3 [YBR058C-A]) or (FAB1 [YFR019W] and FIG4 [YNL325C] and ATG18 [YFR021W] and VAC7 [YNL054W] and VAC14 [YLR386W]) or YMR1 [YJR110W] or INP51 [YIL002C] or INP52 [YNL106C] or INP54 [YOL065C] or INP53 [YOR109W]
   Evidence: PMID 22345606
   Note: model.S(601,1799) curated (PR #222)

178. PI 3,5-P2 phosphatase (1-18:0, 2-18:1), cytoplasm, EC 3.1.3.-, 3.1.3.36
   H2O + 1-phosphatidyl-1D-myo-inositol 3,5-bisphosphate (1-18:0, 2-18:1) -> 2 H+ + phosphate + 1-phosphatidyl-1D-myo-inositol 3-phosphate (1-18:0, 2-18:1)  (cytoplasm)
   Genes: (FAB1 [YFR019W] and FIG4 [YNL325C] and ATG18 [YFR021W] and VAC7 [YNL054W] and VAC14 [YLR386W]) or INP51 [YIL002C] or INP52 [YNL106C] or INP54 [YOL065C] or INP53 [YOR109W]
   Evidence: PMID 22345606
   Note: model.S(601,1864) curated (PR #222)

179. PI 3-P phosphatase (1-18:0, 2-18:1), cytoplasm, EC 3.1.3.-, 3.1.3.36, 3.1.3.64
   H2O + 1-phosphatidyl-1D-myo-inositol 3-phosphate (1-18:0, 2-18:1) -> 2 H+ + phosphate + 1-phosphatidyl-1D-myo-inositol (1-18:0, 2-18:1)  (cytoplasm)
   Genes: (LCB1 [YMR296C] and SAC1 [YKL212W] and LCB2 [YDR062W] and ORM1 [YGR038W] and ORM2 [YLR350W] and TSC3 [YBR058C-A]) or (FAB1 [YFR019W] and FIG4 [YNL325C] and ATG18 [YFR021W] and VAC7 [YNL054W] and VAC14 [YLR386W]) or YMR1 [YJR110W] or INP51 [YIL002C] or INP52 [YNL106C] or INP54 [YOL065C] or INP53 [YOR109W]
   Evidence: PMID 22345606
   Note: model.S(601,1800) curated (PR #222)

180. PI 3,5-P2 phosphatase (1-18:1, 2-18:1), cytoplasm, EC 3.1.3.-, 3.1.3.36
   H2O + 1-phosphatidyl-1D-myo-inositol 3,5-bisphosphate (1-18:1, 2-18:1) -> 2 H+ + phosphate + 1-phosphatidyl-1D-myo-inositol 3-phosphate (1-18:1, 2-18:1)  (cytoplasm)
   Genes: (FAB1 [YFR019W] and FIG4 [YNL325C] and ATG18 [YFR021W] and VAC7 [YNL054W] and VAC14 [YLR386W]) or INP51 [YIL002C] or INP52 [YNL106C] or INP54 [YOL065C] or INP53 [YOR109W]
   Evidence: PMID 22345606
   Note: model.S(601,1865) curated (PR #222)

181. PI 3-P phosphatase (1-18:1, 2-18:1), cytoplasm, EC 3.1.3.-, 3.1.3.36, 3.1.3.64
   H2O + 1-phosphatidyl-1D-myo-inositol 3-phosphate (1-18:1, 2-18:1) -> 2 H+ + phosphate + 1-phosphatidyl-1D-myo-inositol (1-18:1, 2-18:1)  (cytoplasm)
   Genes: (LCB1 [YMR296C] and SAC1 [YKL212W] and LCB2 [YDR062W] and ORM1 [YGR038W] and ORM2 [YLR350W] and TSC3 [YBR058C-A]) or (FAB1 [YFR019W] and FIG4 [YNL325C] and ATG18 [YFR021W] and VAC7 [YNL054W] and VAC14 [YLR386W]) or YMR1 [YJR110W] or INP51 [YIL002C] or INP52 [YNL106C] or INP54 [YOL065C] or INP53 [YOR109W]
   Evidence: PMID 22345606
   Note: model.S(601,1801) curated (PR #222)

182. PI 4,5-P2 phosphatase (1-16:0, 2-16:1), cytoplasm, EC 3.1.3.-, 3.1.3.36
   H2O + 1-phosphatidyl-1D-myo-inositol 4,5-bisphosphate (1-16:0, 2-16:1) -> 2 H+ + phosphate + 1-phosphatidyl-1D-myo-inositol 4-phosphate (1-16:0, 2-16:1)  (cytoplasm)
   Genes: (FAB1 [YFR019W] and FIG4 [YNL325C] and ATG18 [YFR021W] and VAC7 [YNL054W] and VAC14 [YLR386W]) or INP51 [YIL002C] or INP52 [YNL106C] or INP54 [YOL065C] or INP53 [YOR109W]
   Evidence: PMID 22345606
   Note: model.S(601,1874) curated (PR #222)

183. PI 4-P phosphatase (1-16:0, 2-16:1), cytoplasm, EC 3.1.3.-, 3.1.3.36
   H2O + 1-phosphatidyl-1D-myo-inositol 4-phosphate (1-16:0, 2-16:1) -> 2 H+ + phosphate + 1-phosphatidyl-1D-myo-inositol (1-16:0, 2-16:1)  (cytoplasm)
   Genes: (FAB1 [YFR019W] and FIG4 [YNL325C] and ATG18 [YFR021W] and VAC7 [YNL054W] and VAC14 [YLR386W]) or INP51 [YIL002C] or INP52 [YNL106C] or INP54 [YOL065C] or INP53 [YOR109W]
   Evidence: PMID 22345606
   Note: model.S(601,1826) curated (PR #222)

184. PI 4,5-P2 phosphatase (1-16:1, 2-16:1), cytoplasm, EC 3.1.3.-, 3.1.3.36
   H2O + 1-phosphatidyl-1D-myo-inositol 4,5-bisphosphate (1-16:1, 2-16:1) -> 2 H+ + phosphate + 1-phosphatidyl-1D-myo-inositol 4-phosphate (1-16:1, 2-16:1)  (cytoplasm)
   Genes: (FAB1 [YFR019W] and FIG4 [YNL325C] and ATG18 [YFR021W] and VAC7 [YNL054W] and VAC14 [YLR386W]) or INP51 [YIL002C] or INP52 [YNL106C] or INP54 [YOL065C] or INP53 [YOR109W]
   Evidence: PMID 22345606
   Note: model.S(601,1875) curated (PR #222)

185. PI 4-P phosphatase (1-16:1, 2-16:1), cytoplasm, EC 3.1.3.-, 3.1.3.36
   H2O + 1-phosphatidyl-1D-myo-inositol 4-phosphate (1-16:1, 2-16:1) -> 2 H+ + phosphate + 1-phosphatidyl-1D-myo-inositol (1-16:1, 2-16:1)  (cytoplasm)
   Genes: (FAB1 [YFR019W] and FIG4 [YNL325C] and ATG18 [YFR021W] and VAC7 [YNL054W] and VAC14 [YLR386W]) or INP51 [YIL002C] or INP52 [YNL106C] or INP54 [YOL065C] or INP53 [YOR109W]
   Evidence: PMID 22345606
   Note: model.S(601,1827) curated (PR #222)

186. PI 4,5-P2 phosphatase (1-18:0, 2-16:1), cytoplasm, EC 3.1.3.-, 3.1.3.36
   H2O + 1-phosphatidyl-1D-myo-inositol 4,5-bisphosphate (1-18:0, 2-16:1) -> 2 H+ + phosphate + 1-phosphatidyl-1D-myo-inositol 4-phosphate (1-18:0, 2-16:1)  (cytoplasm)
   Genes: (FAB1 [YFR019W] and FIG4 [YNL325C] and ATG18 [YFR021W] and VAC7 [YNL054W] and VAC14 [YLR386W]) or INP51 [YIL002C] or INP52 [YNL106C] or INP54 [YOL065C] or INP53 [YOR109W]
   Evidence: PMID 22345606
   Note: model.S(601,1876) curated (PR #222)

187. PI 4-P phosphatase (1-18:0, 2-16:1), cytoplasm, EC 3.1.3.-, 3.1.3.36
   H2O + 1-phosphatidyl-1D-myo-inositol 4-phosphate (1-18:0, 2-16:1) -> 2 H+ + phosphate + 1-phosphatidyl-1D-myo-inositol (1-18:0, 2-16:1)  (cytoplasm)
   Genes: (FAB1 [YFR019W] and FIG4 [YNL325C] and ATG18 [YFR021W] and VAC7 [YNL054W] and VAC14 [YLR386W]) or INP51 [YIL002C] or INP52 [YNL106C] or INP54 [YOL065C] or INP53 [YOR109W]
   Evidence: PMID 22345606
   Note: model.S(601,1828) curated (PR #222)

188. PI 4,5-P2 phosphatase (1-18:1, 2-16:1), cytoplasm, EC 3.1.3.-, 3.1.3.36
   H2O + 1-phosphatidyl-1D-myo-inositol 4,5-bisphosphate (1-18:1, 2-16:1) -> 2 H+ + phosphate + 1-phosphatidyl-1D-myo-inositol 4-phosphate (1-18:1, 2-16:1)  (cytoplasm)
   Genes: (FAB1 [YFR019W] and FIG4 [YNL325C] and ATG18 [YFR021W] and VAC7 [YNL054W] and VAC14 [YLR386W]) or INP51 [YIL002C] or INP52 [YNL106C] or INP54 [YOL065C] or INP53 [YOR109W]
   Evidence: PMID 22345606
   Note: model.S(601,1877) curated (PR #222)

189. PI 4-P phosphatase (1-18:1, 2-16:1), cytoplasm, EC 3.1.3.-, 3.1.3.36
   H2O + 1-phosphatidyl-1D-myo-inositol 4-phosphate (1-18:1, 2-16:1) -> 2 H+ + phosphate + 1-phosphatidyl-1D-myo-inositol (1-18:1, 2-16:1)  (cytoplasm)
   Genes: (FAB1 [YFR019W] and FIG4 [YNL325C] and ATG18 [YFR021W] and VAC7 [YNL054W] and VAC14 [YLR386W]) or INP51 [YIL002C] or INP52 [YNL106C] or INP54 [YOL065C] or INP53 [YOR109W]
   Evidence: PMID 22345606
   Note: model.S(601,1829) curated (PR #222)

190. PI 4,5-P2 phosphatase (1-16:0, 2-18:1), cytoplasm, EC 3.1.3.-, 3.1.3.36
   H2O + 1-phosphatidyl-1D-myo-inositol 4,5-bisphosphate (1-16:0, 2-18:1) -> 2 H+ + phosphate + 1-phosphatidyl-1D-myo-inositol 4-phosphate (1-16:0, 2-18:1)  (cytoplasm)
   Genes: (FAB1 [YFR019W] and FIG4 [YNL325C] and ATG18 [YFR021W] and VAC7 [YNL054W] and VAC14 [YLR386W]) or INP51 [YIL002C] or INP52 [YNL106C] or INP54 [YOL065C] or INP53 [YOR109W]
   Evidence: PMID 22345606
   Note: model.S(601,1878) curated (PR #222)

191. PI 4-P phosphatase (1-16:0, 2-18:1), cytoplasm, EC 3.1.3.-, 3.1.3.36
   H2O + 1-phosphatidyl-1D-myo-inositol 4-phosphate (1-16:0, 2-18:1) -> 2 H+ + phosphate + 1-phosphatidyl-1D-myo-inositol (1-16:0, 2-18:1)  (cytoplasm)
   Genes: (FAB1 [YFR019W] and FIG4 [YNL325C] and ATG18 [YFR021W] and VAC7 [YNL054W] and VAC14 [YLR386W]) or INP51 [YIL002C] or INP52 [YNL106C] or INP54 [YOL065C] or INP53 [YOR109W]
   Evidence: PMID 22345606
   Note: model.S(601,1830) curated (PR #222)

192. PI 4,5-P2 phosphatase (1-16:1, 2-18:1), cytoplasm, EC 3.1.3.-, 3.1.3.36
   H2O + 1-phosphatidyl-1D-myo-inositol 4,5-bisphosphate (1-16:1, 2-18:1) -> 2 H+ + phosphate + 1-phosphatidyl-1D-myo-inositol 4-phosphate (1-16:1, 2-18:1)  (cytoplasm)
   Genes: (FAB1 [YFR019W] and FIG4 [YNL325C] and ATG18 [YFR021W] and VAC7 [YNL054W] and VAC14 [YLR386W]) or INP51 [YIL002C] or INP52 [YNL106C] or INP54 [YOL065C] or INP53 [YOR109W]
   Evidence: PMID 22345606
   Note: model.S(601,1879) curated (PR #222)

193. PI 4-P phosphatase (1-16:1, 2-18:1), cytoplasm, EC 3.1.3.-, 3.1.3.36
   H2O + 1-phosphatidyl-1D-myo-inositol 4-phosphate (1-16:1, 2-18:1) -> 2 H+ + phosphate + 1-phosphatidyl-1D-myo-inositol (1-16:1, 2-18:1)  (cytoplasm)
   Genes: (FAB1 [YFR019W] and FIG4 [YNL325C] and ATG18 [YFR021W] and VAC7 [YNL054W] and VAC14 [YLR386W]) or INP51 [YIL002C] or INP52 [YNL106C] or INP54 [YOL065C] or INP53 [YOR109W]
   Evidence: PMID 22345606
   Note: model.S(601,1831) curated (PR #222)

194. PI 4,5-P2 phosphatase (1-18:0, 2-18:1), cytoplasm, EC 3.1.3.-, 3.1.3.36
   H2O + 1-phosphatidyl-1D-myo-inositol 4,5-bisphosphate (1-18:0, 2-18:1) -> 2 H+ + phosphate + 1-phosphatidyl-1D-myo-inositol 4-phosphate (1-18:0, 2-18:1)  (cytoplasm)
   Genes: (FAB1 [YFR019W] and FIG4 [YNL325C] and ATG18 [YFR021W] and VAC7 [YNL054W] and VAC14 [YLR386W]) or INP51 [YIL002C] or INP52 [YNL106C] or INP54 [YOL065C] or INP53 [YOR109W]
   Evidence: PMID 22345606
   Note: model.S(601,1880) curated (PR #222)

195. PI 4-P phosphatase (1-18:0, 2-18:1), cytoplasm, EC 3.1.3.-, 3.1.3.36
   H2O + 1-phosphatidyl-1D-myo-inositol 4-phosphate (1-18:0, 2-18:1) -> 2 H+ + phosphate + 1-phosphatidyl-1D-myo-inositol (1-18:0, 2-18:1)  (cytoplasm)
   Genes: (FAB1 [YFR019W] and FIG4 [YNL325C] and ATG18 [YFR021W] and VAC7 [YNL054W] and VAC14 [YLR386W]) or INP51 [YIL002C] or INP52 [YNL106C] or INP54 [YOL065C] or INP53 [YOR109W]
   Evidence: PMID 22345606
   Note: model.S(601,1832) curated (PR #222)

196. PI 4,5-P2 phosphatase (1-18:1, 2-18:1), cytoplasm, EC 3.1.3.-, 3.1.3.36
   H2O + 1-phosphatidyl-1D-myo-inositol 4,5-bisphosphate (1-18:1, 2-18:1) -> 2 H+ + phosphate + 1-phosphatidyl-1D-myo-inositol 4-phosphate (1-18:1, 2-18:1)  (cytoplasm)
   Genes: (FAB1 [YFR019W] and FIG4 [YNL325C] and ATG18 [YFR021W] and VAC7 [YNL054W] and VAC14 [YLR386W]) or INP51 [YIL002C] or INP52 [YNL106C] or INP54 [YOL065C] or INP53 [YOR109W]
   Evidence: PMID 22345606
   Note: model.S(601,1881) curated (PR #222)

197. PI 4-P phosphatase (1-18:1, 2-18:1), cytoplasm, EC 3.1.3.-, 3.1.3.36
   H2O + 1-phosphatidyl-1D-myo-inositol 4-phosphate (1-18:1, 2-18:1) -> 2 H+ + phosphate + 1-phosphatidyl-1D-myo-inositol (1-18:1, 2-18:1)  (cytoplasm)
   Genes: (FAB1 [YFR019W] and FIG4 [YNL325C] and ATG18 [YFR021W] and VAC7 [YNL054W] and VAC14 [YLR386W]) or INP51 [YIL002C] or INP52 [YNL106C] or INP54 [YOL065C] or INP53 [YOR109W]
   Evidence: PMID 22345606
   Note: model.S(601,1833) curated (PR #222)

198. PI 4,5-P2 phosphatase (1-16:0, 2-16:1), ER membrane, EC 3.1.3.36
   H2O + 1-phosphatidyl-1D-myo-inositol 4,5-bisphosphate (1-16:0, 2-16:1) -> 2 H+ + phosphate + 1-phosphatidyl-1D-myo-inositol 4-phosphate (1-16:0, 2-16:1)  (endoplasmic reticulum membrane)
   Genes: (FAB1 [YFR019W] and FIG4 [YNL325C] and ATG18 [YFR021W] and VAC7 [YNL054W] and VAC14 [YLR386W]) or INP51 [YIL002C] or INP52 [YNL106C] or INP54 [YOL065C] or INP53 [YOR109W]
   Evidence: PMID 22345606
   Note: model.S(1281,1882) curated (PR #222)

199. PI 4-P phosphatase (1-16:0, 2-16:1), ER membrane, EC 3.1.3.-
   H2O + 1-phosphatidyl-1D-myo-inositol 4-phosphate (1-16:0, 2-16:1) -> 2 H+ + phosphate + 1-phosphatidyl-1D-myo-inositol (1-16:0, 2-16:1)  (endoplasmic reticulum membrane)
   Genes: LCB1 [YMR296C] and SAC1 [YKL212W] and LCB2 [YDR062W] and ORM1 [YGR038W] and ORM2 [YLR350W] and TSC3 [YBR058C-A]
   Evidence: PMID 22345606
   Note: model.S(1281,1834) curated (PR #222)

200. PI 4,5-P2 phosphatase (1-16:1, 2-16:1), ER membrane, EC 3.1.3.36
   H2O + 1-phosphatidyl-1D-myo-inositol 4,5-bisphosphate (1-16:1, 2-16:1) -> 2 H+ + phosphate + 1-phosphatidyl-1D-myo-inositol 4-phosphate (1-16:1, 2-16:1)  (endoplasmic reticulum membrane)
   Genes: (FAB1 [YFR019W] and FIG4 [YNL325C] and ATG18 [YFR021W] and VAC7 [YNL054W] and VAC14 [YLR386W]) or INP51 [YIL002C] or INP52 [YNL106C] or INP54 [YOL065C] or INP53 [YOR109W]
   Evidence: PMID 22345606
   Note: model.S(1281,1883) curated (PR #222)

201. PI 4-P phosphatase (1-16:1, 2-16:1), ER membrane, EC 3.1.3.-
   H2O + 1-phosphatidyl-1D-myo-inositol 4-phosphate (1-16:1, 2-16:1) -> 2 H+ + phosphate + 1-phosphatidyl-1D-myo-inositol (1-16:1, 2-16:1)  (endoplasmic reticulum membrane)
   Genes: LCB1 [YMR296C] and SAC1 [YKL212W] and LCB2 [YDR062W] and ORM1 [YGR038W] and ORM2 [YLR350W] and TSC3 [YBR058C-A]
   Evidence: PMID 22345606
   Note: model.S(1281,1835) curated (PR #222)

202. PI 4,5-P2 phosphatase (1-18:0, 2-16:1), ER membrane, EC 3.1.3.36
   H2O + 1-phosphatidyl-1D-myo-inositol 4,5-bisphosphate (1-18:0, 2-16:1) -> 2 H+ + phosphate + 1-phosphatidyl-1D-myo-inositol 4-phosphate (1-18:0, 2-16:1)  (endoplasmic reticulum membrane)
   Genes: (FAB1 [YFR019W] and FIG4 [YNL325C] and ATG18 [YFR021W] and VAC7 [YNL054W] and VAC14 [YLR386W]) or INP51 [YIL002C] or INP52 [YNL106C] or INP54 [YOL065C] or INP53 [YOR109W]
   Evidence: PMID 22345606
   Note: model.S(1281,1884) curated (PR #222)

203. PI 4-P phosphatase (1-18:0, 2-16:1), ER membrane, EC 3.1.3.-
   H2O + 1-phosphatidyl-1D-myo-inositol 4-phosphate (1-18:0, 2-16:1) -> 2 H+ + phosphate + 1-phosphatidyl-1D-myo-inositol (1-18:0, 2-16:1)  (endoplasmic reticulum membrane)
   Genes: LCB1 [YMR296C] and SAC1 [YKL212W] and LCB2 [YDR062W] and ORM1 [YGR038W] and ORM2 [YLR350W] and TSC3 [YBR058C-A]
   Evidence: PMID 22345606
   Note: model.S(1281,1836) curated (PR #222)

204. PI 4,5-P2 phosphatase (1-18:1, 2-16:1), ER membrane, EC 3.1.3.36
   H2O + 1-phosphatidyl-1D-myo-inositol 4,5-bisphosphate (1-18:1, 2-16:1) -> 2 H+ + phosphate + 1-phosphatidyl-1D-myo-inositol 4-phosphate (1-18:1, 2-16:1)  (endoplasmic reticulum membrane)
   Genes: (FAB1 [YFR019W] and FIG4 [YNL325C] and ATG18 [YFR021W] and VAC7 [YNL054W] and VAC14 [YLR386W]) or INP51 [YIL002C] or INP52 [YNL106C] or INP54 [YOL065C] or INP53 [YOR109W]
   Evidence: PMID 22345606
   Note: model.S(1281,1885) curated (PR #222)

205. PI 4-P phosphatase (1-18:1, 2-16:1), ER membrane, EC 3.1.3.-
   H2O + 1-phosphatidyl-1D-myo-inositol 4-phosphate (1-18:1, 2-16:1) -> 2 H+ + phosphate + 1-phosphatidyl-1D-myo-inositol (1-18:1, 2-16:1)  (endoplasmic reticulum membrane)
   Genes: LCB1 [YMR296C] and SAC1 [YKL212W] and LCB2 [YDR062W] and ORM1 [YGR038W] and ORM2 [YLR350W] and TSC3 [YBR058C-A]
   Evidence: PMID 22345606
   Note: model.S(1281,1837) curated (PR #222)

206. PI 4,5-P2 phosphatase (1-16:0, 2-18:1), ER membrane, EC 3.1.3.36
   H2O + 1-phosphatidyl-1D-myo-inositol 4,5-bisphosphate (1-16:0, 2-18:1) -> 2 H+ + phosphate + 1-phosphatidyl-1D-myo-inositol 4-phosphate (1-16:0, 2-18:1)  (endoplasmic reticulum membrane)
   Genes: (FAB1 [YFR019W] and FIG4 [YNL325C] and ATG18 [YFR021W] and VAC7 [YNL054W] and VAC14 [YLR386W]) or INP51 [YIL002C] or INP52 [YNL106C] or INP54 [YOL065C] or INP53 [YOR109W]
   Evidence: PMID 22345606
   Note: model.S(1281,1886) curated (PR #222)

207. PI 4-P phosphatase (1-16:0, 2-18:1), ER membrane, EC 3.1.3.-
   H2O + 1-phosphatidyl-1D-myo-inositol 4-phosphate (1-16:0, 2-18:1) -> 2 H+ + phosphate + 1-phosphatidyl-1D-myo-inositol (1-16:0, 2-18:1)  (endoplasmic reticulum membrane)
   Genes: LCB1 [YMR296C] and SAC1 [YKL212W] and LCB2 [YDR062W] and ORM1 [YGR038W] and ORM2 [YLR350W] and TSC3 [YBR058C-A]
   Evidence: PMID 22345606
   Note: model.S(1281,1838) curated (PR #222)

208. PI 4,5-P2 phosphatase (1-16:1, 2-18:1), ER membrane, EC 3.1.3.36
   H2O + 1-phosphatidyl-1D-myo-inositol 4,5-bisphosphate (1-16:1, 2-18:1) -> 2 H+ + phosphate + 1-phosphatidyl-1D-myo-inositol 4-phosphate (1-16:1, 2-18:1)  (endoplasmic reticulum membrane)
   Genes: (FAB1 [YFR019W] and FIG4 [YNL325C] and ATG18 [YFR021W] and VAC7 [YNL054W] and VAC14 [YLR386W]) or INP51 [YIL002C] or INP52 [YNL106C] or INP54 [YOL065C] or INP53 [YOR109W]
   Evidence: PMID 22345606
   Note: model.S(1281,1887) curated (PR #222)

209. PI 4-P phosphatase (1-16:1, 2-18:1), ER membrane, EC 3.1.3.-
   H2O + 1-phosphatidyl-1D-myo-inositol 4-phosphate (1-16:1, 2-18:1) -> 2 H+ + phosphate + 1-phosphatidyl-1D-myo-inositol (1-16:1, 2-18:1)  (endoplasmic reticulum membrane)
   Genes: LCB1 [YMR296C] and SAC1 [YKL212W] and LCB2 [YDR062W] and ORM1 [YGR038W] and ORM2 [YLR350W] and TSC3 [YBR058C-A]
   Evidence: PMID 22345606
   Note: model.S(1281,1839) curated (PR #222)

210. PI 4,5-P2 phosphatase (1-18:0, 2-18:1), ER membrane, EC 3.1.3.36
   H2O + 1-phosphatidyl-1D-myo-inositol 4,5-bisphosphate (1-18:0, 2-18:1) -> 2 H+ + phosphate + 1-phosphatidyl-1D-myo-inositol 4-phosphate (1-18:0, 2-18:1)  (endoplasmic reticulum membrane)
   Genes: (FAB1 [YFR019W] and FIG4 [YNL325C] and ATG18 [YFR021W] and VAC7 [YNL054W] and VAC14 [YLR386W]) or INP51 [YIL002C] or INP52 [YNL106C] or INP54 [YOL065C] or INP53 [YOR109W]
   Evidence: PMID 22345606
   Note: model.S(1281,1888) curated (PR #222)

211. PI 4-P phosphatase (1-18:0, 2-18:1), ER membrane, EC 3.1.3.-
   H2O + 1-phosphatidyl-1D-myo-inositol 4-phosphate (1-18:0, 2-18:1) -> 2 H+ + phosphate + 1-phosphatidyl-1D-myo-inositol (1-18:0, 2-18:1)  (endoplasmic reticulum membrane)
   Genes: LCB1 [YMR296C] and SAC1 [YKL212W] and LCB2 [YDR062W] and ORM1 [YGR038W] and ORM2 [YLR350W] and TSC3 [YBR058C-A]
   Evidence: PMID 22345606
   Note: model.S(1281,1840) curated (PR #222)

212. PI 4,5-P2 phosphatase (1-18:1, 2-18:1), ER membrane, EC 3.1.3.36
   H2O + 1-phosphatidyl-1D-myo-inositol 4,5-bisphosphate (1-18:1, 2-18:1) -> 2 H+ + phosphate + 1-phosphatidyl-1D-myo-inositol 4-phosphate (1-18:1, 2-18:1)  (endoplasmic reticulum membrane)
   Genes: (FAB1 [YFR019W] and FIG4 [YNL325C] and ATG18 [YFR021W] and VAC7 [YNL054W] and VAC14 [YLR386W]) or INP51 [YIL002C] or INP52 [YNL106C] or INP54 [YOL065C] or INP53 [YOR109W]
   Evidence: PMID 22345606
   Note: model.S(1281,1889) curated (PR #222)

213. PI 4-P phosphatase (1-18:1, 2-18:1), ER membrane, EC 3.1.3.-
   H2O + 1-phosphatidyl-1D-myo-inositol 4-phosphate (1-18:1, 2-18:1) -> 2 H+ + phosphate + 1-phosphatidyl-1D-myo-inositol (1-18:1, 2-18:1)  (endoplasmic reticulum membrane)
   Genes: LCB1 [YMR296C] and SAC1 [YKL212W] and LCB2 [YDR062W] and ORM1 [YGR038W] and ORM2 [YLR350W] and TSC3 [YBR058C-A]
   Evidence: PMID 22345606
   Note: model.S(1281,1841) curated (PR #222)